Reactions with no subsystem in Rhodotorula toruloides (part 4 of 10)
Subsystem of matlab_r5 (LabFisUFV/lista-GEM), a genome-scale metabolic model of Rhodotorula toruloides. It holds 1602 reactions and 307 genes.

- phosphatidylcholine (1-18:0, 2-18:3) + diglyceride (1-18:0, 2-18:1) ⇌ triglyceride (1-18:0, 2-18:1, 3-18:3) + 1-acylglycerophosphocholine (18:0) in the endoplasmic reticulum membrane. PC (1-18:0, 2-18:3) diacylglycerol (1-18:0, 2-18:1) acyltransferase, endoplasmic reticulum membrane, encoded by RHTO_01945.
- phosphatidylethanolamine (1-18:0, 2-18:3) + diglyceride (1-18:0, 2-18:1) ⇌ triglyceride (1-18:0, 2-18:1, 3-18:3) + 1-acylglycerophosphoethanolamine (18:0) in the endoplasmic reticulum membrane. PE (1-18:0, 2-18:3) diacylglycerol (1-18:0, 2-18:1) acyltransferase, endoplasmic reticulum membrane, encoded by RHTO_01945.
- diglyceride (1-18:0, 2-18:2) + phosphatidylethanolamine (1-18:0, 2-18:2) ⇌ triglyceride (1-18:0, 2-18:2, 3-18:2) + 1-acylglycerophosphoethanolamine (18:0) in the endoplasmic reticulum membrane. PE (1-18:0, 2-18:2) diacylglycerol (1-18:0, 2-18:2) acyltransferase, endoplasmic reticulum membrane, encoded by RHTO_01945.
- diglyceride (1-18:0, 2-18:2) + phosphatidylcholine (1-18:0, 2-18:2) ⇌ triglyceride (1-18:0, 2-18:2, 3-18:2) + 1-acylglycerophosphocholine (18:0) in the endoplasmic reticulum membrane. PC (1-18:0, 2-18:2) diacylglycerol (1-18:0, 2-18:2) acyltransferase, endoplasmic reticulum membrane, encoded by RHTO_01945.
- diglyceride (1-18:0, 2-18:2) + phosphatidylcholine (1-18:0, 2-18:3) ⇌ triglyceride (1-18:0, 2-18:2, 3-18:3) + 1-acylglycerophosphocholine (18:0) in the endoplasmic reticulum membrane. PC (1-18:0, 2-18:3) diacylglycerol (1-18:0, 2-18:2) acyltransferase, endoplasmic reticulum membrane, encoded by RHTO_01945.
- diglyceride (1-18:0, 2-18:2) + phosphatidylethanolamine (1-18:0, 2-18:3) ⇌ triglyceride (1-18:0, 2-18:2, 3-18:3) + 1-acylglycerophosphoethanolamine (18:0) in the endoplasmic reticulum membrane. PE (1-18:0, 2-18:3) diacylglycerol (1-18:0, 2-18:2) acyltransferase, endoplasmic reticulum membrane, encoded by RHTO_01945.
- diglyceride (1-18:0, 2-18:3) + phosphatidylethanolamine (1-18:0, 2-18:3) ⇌ triglyceride (1-18:0, 2-18:3, 3-18:3) + 1-acylglycerophosphoethanolamine (18:0) in the endoplasmic reticulum membrane. PE (1-18:0, 2-18:3) diacylglycerol (1-18:0, 2-18:3) acyltransferase, endoplasmic reticulum membrane, encoded by RHTO_01945.
- diglyceride (1-18:0, 2-18:3) + phosphatidylcholine (1-18:0, 2-18:3) ⇌ triglyceride (1-18:0, 2-18:3, 3-18:3) + 1-acylglycerophosphocholine (18:0) in the endoplasmic reticulum membrane. PC (1-18:0, 2-18:3) diacylglycerol (1-18:0, 2-18:3) acyltransferase, endoplasmic reticulum membrane, encoded by RHTO_01945.
- 1-acylglycerophosphocholine (16:0) [endoplasmic reticulum membrane] ⇌ 1-acylglycerophosphocholine (16:0) [lipid particle]. 1-acylglycerophosphocholine (16:0) transport, ER membrane-lipid particle, no gene assigned.
- H2O + 1-acylglycerophosphocholine (16:0) → H+ + palmitate + sn-glycero-3-phosphocholine in the endoplasmic reticulum membrane. LPC phospholipase B (16:0), endoplasmic reticulum membrane, encoded by RHTO_01001.
- phosphatidylcholine (1-18:0, 2-18:2) + H2O → linoleate + H+ + 1-acylglycerophosphocholine (18:0) in the endoplasmic reticulum membrane. PC phospholipase B (1-18:0, 2-18:2), endoplasmic reticulum membrane, encoded by RHTO_01001.
- linoleate + CoA + ATP → linoleoyl-CoA + AMP + diphosphate in the endoplasmic reticulum membrane. fatty-acid--CoA ligase (linoleate), endoplasmic reticulum membrane, encoded by RHTO_00058 or RHTO_04350.
- linoleoyl-CoA + 1-acyl-sn-glycerol 3-phosphate (16:0) → phosphatidate (1-16:0, 2-18:2) + CoA in the endoplasmic reticulum membrane. 1-acyl-sn-glycerol-3-phosphate acyltransferase (1-16:0, 2-18:2), endoplasmic reticulum membrane, encoded by RHTO_05332 or RHTO_06718.
- phosphatidate (1-16:0, 2-18:2) + H+ + CTP ⇌ CDP-diacylglycerol (1-16:0, 2-18:2) + diphosphate in the endoplasmic reticulum membrane. CDP-diacylglycerol synthase (1-16:0, 2-18:2), endoplasmic reticulum membrane, encoded by RHTO_01718.
- CDP-diacylglycerol (1-16:0, 2-18:2) + myo-inositol → 1-phosphatidyl-1D-myo-inositol (1-16:0, 2-18:2) + H+ + CMP in the endoplasmic reticulum membrane. PI synthase (1-16:0, 2-18:2), endoplasmic reticulum membrane, encoded by RHTO_02741.
- 1-phosphatidyl-1D-myo-inositol (1-16:0, 2-18:2) [endoplasmic reticulum membrane] ⇌ 1-phosphatidyl-1D-myo-inositol (1-16:0, 2-18:2) [cytoplasm]. 1-phosphatidyl-1D-myo-inositol (1-16:0, 2-18:2) transport, ER membrane-cytoplasm, no gene assigned.
- 1-phosphatidyl-1D-myo-inositol (1-16:0, 2-18:2) [endoplasmic reticulum membrane] ⇌ 1-phosphatidyl-1D-myo-inositol (1-16:0, 2-18:2) [cell envelope]. 1-phosphatidyl-1D-myo-inositol (1-16:0, 2-18:2) transport, ER membrane-cell envelope, no gene assigned.
- 1-phosphatidyl-1D-myo-inositol (1-16:0, 2-18:2) + ATP → 1-phosphatidyl-1D-myo-inositol 4-phosphate (1-16:0, 2-18:2) + H+ + ADP in the cell envelope. phosphatidylinositol 4-kinase (1-16:0, 2-18:2), cell envelope, encoded by RHTO_02338 or RHTO_02780 or RHTO_03971.
- 1-phosphatidyl-1D-myo-inositol 4-phosphate (1-16:0, 2-18:2) + ATP → 1-phosphatidyl-1D-myo-inositol 4,5-bisphosphate (1-16:0, 2-18:2) + H+ + ADP in the cell envelope. PI 4-P 5-kinase (1-16:0, 2-18:2), cell envelope, encoded by RHTO_00646.
- 1-phosphatidyl-1D-myo-inositol 4,5-bisphosphate (1-16:0, 2-18:2) + H2O → 1-phosphatidyl-1D-myo-inositol 4-phosphate (1-16:0, 2-18:2) + phosphate in the cell envelope. PI 4,5-P2 phosphatase (1-16:0, 2-18:2), cell envelope, encoded by RHTO_02964.
- 1-phosphatidyl-1D-myo-inositol 4-phosphate (1-16:0, 2-18:2) + H2O → 1-phosphatidyl-1D-myo-inositol (1-16:0, 2-18:2) + phosphate in the cell envelope. PI 4-P phosphatase (1-16:0, 2-18:2), cell envelope, encoded by RHTO_02964.
- 1-phosphatidyl-1D-myo-inositol (1-16:0, 2-18:2) + H2O → linoleate + H+ + 1-acylglycerophosphoinositol (16:0) in the cell envelope. PI phospholipase B (1-16:0, 2-18:2), cell envelope, encoded by RHTO_04785.
- H2O + 1-acylglycerophosphoinositol (16:0) → sn-glycero-3-phosphoinositol + H+ + palmitate in the cell envelope. LPI phospholipase B (16:0), cell envelope, encoded by RHTO_04785.
- palmitate [cell envelope] ⇌ palmitate [cytoplasm]. palmitate transport, cell envelope-cytoplasm, no gene assigned. Modeling reaction required for intercellular transport, gene unknown
- palmitate → 0.25743 fatty acid backbone + 0.25642 C16:0 chain in the cytoplasm. palmitate [cytoplasmcell envelope] SLIME rxn, no gene assigned.
- 1-phosphatidyl-1D-myo-inositol 4-phosphate (1-16:0, 2-18:2) [cell envelope] ⇌ 1-phosphatidyl-1D-myo-inositol 4-phosphate (1-16:0, 2-18:2) [cytoplasm]. 1-phosphatidyl-1D-myo-inositol 4-phosphate (1-16:0, 2-18:2) transport, cell envelope-cytoplasm, no gene assigned.
- 1-phosphatidyl-1D-myo-inositol 4-phosphate (1-16:0, 2-18:2) [cell envelope] ⇌ 1-phosphatidyl-1D-myo-inositol 4-phosphate (1-16:0, 2-18:2) [endoplasmic reticulum membrane]. 1-phosphatidyl-1D-myo-inositol 4-phosphate (1-16:0, 2-18:2) transport, cell envelope-endoplasmic reticulum membrane, no gene assigned.
- 1-phosphatidyl-1D-myo-inositol 4-phosphate (1-16:0, 2-18:2) + H2O → 1-phosphatidyl-1D-myo-inositol (1-16:0, 2-18:2) + phosphate in the endoplasmic reticulum membrane. PI 4-P phosphatase (1-16:0, 2-18:2), endoplasmic reticulum membrane, encoded by RHTO_02964.
- 1-phosphatidyl-1D-myo-inositol (1-16:0, 2-18:2) [endoplasmic reticulum membrane] ⇌ 1-phosphatidyl-1D-myo-inositol (1-16:0, 2-18:2) [Golgi membrane]. 1-phosphatidyl-1D-myo-inositol (1-16:0, 2-18:2) transport, ER membrane-Golgi membrane, no gene assigned.
- 1-phosphatidyl-1D-myo-inositol (1-16:0, 2-18:2) [Golgi membrane] + ceramide-1 (C24) [Golgi] → diglyceride (1-16:0, 2-18:2) [Golgi membrane] + inositol-P-ceramide A (C24) [Golgi]. IPC synthase (PI (1-16:0, 2-18:2) ceramide-1 (C24)), encoded by RHTO_02119 and RHTO_06200.
- diglyceride (1-16:0, 2-18:2) [endoplasmic reticulum membrane] ⇌ diglyceride (1-16:0, 2-18:2) [Golgi membrane]. diglyceride (1-16:0, 2-18:2) transport, ER membrane-Golgi membrane, no gene assigned.
- 1-phosphatidyl-1D-myo-inositol (1-16:0, 2-18:2) [Golgi membrane] + ceramide-1 (C26) [Golgi] → diglyceride (1-16:0, 2-18:2) [Golgi membrane] + inositol-P-ceramide A (C26) [Golgi]. IPC synthase (PI (1-16:0, 2-18:2) ceramide-1 (C26)), encoded by RHTO_02119 and RHTO_06200.
- 1-phosphatidyl-1D-myo-inositol (1-16:0, 2-18:2) + ATP → 1-phosphatidyl-1D-myo-inositol 4-phosphate (1-16:0, 2-18:2) + H+ + ADP in the Golgi membrane. phosphatidylinositol 4-kinase (1-16:0, 2-18:2), Golgi membrane, encoded by (RHTO_04987 and RHTO_02780) or RHTO_03971.
- 1-phosphatidyl-1D-myo-inositol 4-phosphate (1-16:0, 2-18:2) + H2O → 1-phosphatidyl-1D-myo-inositol (1-16:0, 2-18:2) + phosphate in the Golgi membrane. PI 4-P phosphatase (1-16:0, 2-18:2), Golgi membrane, encoded by RHTO_03093 or RHTO_06596.
- 1-phosphatidyl-1D-myo-inositol (1-16:0, 2-18:2) [endoplasmic reticulum membrane] ⇌ 1-phosphatidyl-1D-myo-inositol (1-16:0, 2-18:2) [nucleus]. 1-phosphatidyl-1D-myo-inositol (1-16:0, 2-18:2) transport, ER membrane-nucleus, no gene assigned.
- 1-phosphatidyl-1D-myo-inositol (1-16:0, 2-18:2) + ATP → 1-phosphatidyl-1D-myo-inositol 4-phosphate (1-16:0, 2-18:2) + ADP + H+ in the nucleus. phosphatidylinositol 4-kinase (1-16:0, 2-18:2), nucleus, encoded by RHTO_02780 or RHTO_03971.
- 1-phosphatidyl-1D-myo-inositol 4-phosphate (1-16:0, 2-18:2) + ATP → 1-phosphatidyl-1D-myo-inositol 4,5-bisphosphate (1-16:0, 2-18:2) + ADP + H+ in the nucleus. PI 4-P 5-kinase (1-16:0, 2-18:2), nucleus, encoded by RHTO_00646.
- 1-phosphatidyl-1D-myo-inositol 4,5-bisphosphate (1-16:0, 2-18:2) + H2O → diglyceride (1-16:0, 2-18:2) + 1D-myo-inositol 1,4,5-trisphosphate + H+ in the nucleus. PI 4,5-P2 phospholipase C (1-16:0, 2-18:2), nucleus, encoded by RHTO_03876.
- diglyceride (1-16:0, 2-18:2) [endoplasmic reticulum membrane] ⇌ diglyceride (1-16:0, 2-18:2) [nucleus]. diglyceride (1-16:0, 2-18:2) transport, ER membrane-nucleus, no gene assigned.
- 1-phosphatidyl-1D-myo-inositol 4,5-bisphosphate (1-16:0, 2-18:2) [cytoplasm] ⇌ 1-phosphatidyl-1D-myo-inositol 4,5-bisphosphate (1-16:0, 2-18:2) [nucleus]. 1-phosphatidyl-1D-myo-inositol 4,5-bisphosphate (1-16:0, 2-18:2) transport, cytoplasm-nucleus, no gene assigned.
- 1-phosphatidyl-1D-myo-inositol (1-16:0, 2-18:2) [endoplasmic reticulum membrane] ⇌ 1-phosphatidyl-1D-myo-inositol (1-16:0, 2-18:2) [vacuolar membrane]. 1-phosphatidyl-1D-myo-inositol (1-16:0, 2-18:2) transport, ER membrane-vacuolar membrane, no gene assigned.
- 1-phosphatidyl-1D-myo-inositol (1-16:0, 2-18:2) + ATP → 1-phosphatidyl-1D-myo-inositol 3-phosphate (1-16:0, 2-18:2) + H+ + ADP in the vacuolar membrane. phosphatidylinositol 3-kinase (1-16:0, 2-18:2), vacuolar membrane, encoded by RHTO_00351 and RHTO_02082.
- 1-phosphatidyl-1D-myo-inositol 3-phosphate (1-16:0, 2-18:2) + ATP → 1-phosphatidyl-1D-myo-inositol 3,5-bisphosphate (1-16:0, 2-18:2) + H+ + ADP in the vacuolar membrane. PI 3-P 5-kinase (1-16:0, 2-18:2), vacuolar membrane, encoded by RHTO_03528.
- 1-phosphatidyl-1D-myo-inositol 3,5-bisphosphate (1-16:0, 2-18:2) + H2O → 1-phosphatidyl-1D-myo-inositol 3-phosphate (1-16:0, 2-18:2) + phosphate in the vacuolar membrane. PI 3,5-P2 phosphatase (1-16:0, 2-18:2), vacuolar membrane, encoded by RHTO_02964.
- 1-phosphatidyl-1D-myo-inositol 3-phosphate (1-16:0, 2-18:2) [vacuolar membrane] ⇌ 1-phosphatidyl-1D-myo-inositol 3-phosphate (1-16:0, 2-18:2) [endoplasmic reticulum membrane]. 1-phosphatidyl-1D-myo-inositol 3-phosphate (1-16:0, 2-18:2) transport, vacuolar membrane-endoplasmic reticulum membrane, no gene assigned.
- 1-phosphatidyl-1D-myo-inositol 3-phosphate (1-16:0, 2-18:2) [vacuolar membrane] ⇌ 1-phosphatidyl-1D-myo-inositol 3-phosphate (1-16:0, 2-18:2) [Golgi membrane]. 1-phosphatidyl-1D-myo-inositol 3-phosphate (1-16:0, 2-18:2) transport, vacuolar membrane-Golgi membrane, no gene assigned.
- 1-phosphatidyl-1D-myo-inositol 3-phosphate (1-16:0, 2-18:2) + H2O → 1-phosphatidyl-1D-myo-inositol (1-16:0, 2-18:2) + phosphate in the Golgi membrane. PI 3-P phosphatase (1-16:0, 2-18:2), Golgi membrane, encoded by RHTO_02964.
- 1-phosphatidyl-1D-myo-inositol 3,5-bisphosphate (1-16:0, 2-18:2) [vacuolar membrane] ⇌ 1-phosphatidyl-1D-myo-inositol 3,5-bisphosphate (1-16:0, 2-18:2) [cytoplasm]. 1-phosphatidyl-1D-myo-inositol 3,5-bisphosphate (1-16:0, 2-18:2) transport, vacuolar membrane-cytoplasm, no gene assigned.
- 1-phosphatidyl-1D-myo-inositol 3,5-bisphosphate (1-16:0, 2-18:2) [vacuolar membrane] ⇌ 1-phosphatidyl-1D-myo-inositol 3,5-bisphosphate (1-16:0, 2-18:2) [cell envelope]. 1-phosphatidyl-1D-myo-inositol 3,5-bisphosphate (1-16:0, 2-18:2) transport, vacuolar membrane-cell envelope, no gene assigned.
- 1-phosphatidyl-1D-myo-inositol 3,5-bisphosphate (1-16:0, 2-18:2) + H2O → 1-phosphatidyl-1D-myo-inositol 3-phosphate (1-16:0, 2-18:2) + phosphate in the cell envelope. PI 3,5-P2 phosphatase (1-16:0, 2-18:2), cell envelope, encoded by RHTO_02964.
- 1-phosphatidyl-1D-myo-inositol 3-phosphate (1-16:0, 2-18:2) + H2O → 1-phosphatidyl-1D-myo-inositol (1-16:0, 2-18:2) + phosphate in the cell envelope. PI 3-P phosphatase (1-16:0, 2-18:2), cell envelope, encoded by RHTO_02964.
- 1-phosphatidyl-1D-myo-inositol (1-16:0, 2-18:2) + ATP → 1-phosphatidyl-1D-myo-inositol 4-phosphate (1-16:0, 2-18:2) + H+ + ADP in the vacuolar membrane. phosphatidylinositol 4-kinase (1-16:0, 2-18:2), vacuolar membrane, encoded by RHTO_02338.
- 1-phosphatidyl-1D-myo-inositol (1-16:0, 2-18:2) [endoplasmic reticulum membrane] → 0.28044 C18:2 chain [cytoplasm] + 0.83504 1-phosphatidyl-1D-myo-inositol backbone [cytoplasm] + 0.25642 C16:0 chain [cytoplasm]. 1-phosphatidyl-1D-myo-inositol (1-16:0, 2-18:2) [endoplasmic reticulum membrane] SLIME rxn, no gene assigned.
- 1-phosphatidyl-1D-myo-inositol 4,5-bisphosphate (1-16:0, 2-18:2) [cytoplasm] ⇌ 1-phosphatidyl-1D-myo-inositol 4,5-bisphosphate (1-16:0, 2-18:2) [cell envelope]. 1-phosphatidyl-1D-myo-inositol 4,5-bisphosphate (1-16:0, 2-18:2) transport, cytoplasm-cell envelope, no gene assigned.
- CDP-diacylglycerol (1-16:0, 2-18:2) + L-serine → phosphatidyl-L-serine (1-16:0, 2-18:2) + H+ + CMP in the endoplasmic reticulum membrane. PS synthase (1-16:0, 2-18:2), endoplasmic reticulum membrane, encoded by RHTO_00574.
- phosphatidyl-L-serine (1-16:0, 2-18:2) [endoplasmic reticulum membrane] ⇌ phosphatidyl-L-serine (1-16:0, 2-18:2) [cell envelope]. phosphatidyl-L-serine (1-16:0, 2-18:2) transport, ER membrane-cell envelope, no gene assigned.
- phosphatidyl-L-serine (1-16:0, 2-18:2) + H2O → linoleate + H+ + 1-acylglycerophosphoserine (16:0) in the cell envelope. PS phospholipase B (1-16:0, 2-18:2), cell envelope, encoded by RHTO_04785.
- H2O + 1-acylglycerophosphoserine (16:0) → H+ + palmitate + sn-glycero-3-phosphoserine in the cell envelope. LPS phospholipase B (16:0), cell envelope, encoded by RHTO_04785.
- phosphatidyl-L-serine (1-16:0, 2-18:2) [endoplasmic reticulum membrane] ⇌ phosphatidyl-L-serine (1-16:0, 2-18:2) [mitochondrial membrane]. phosphatidyl-L-serine (1-16:0, 2-18:2) transport, ER membrane-mitochondrial membrane, no gene assigned.
- phosphatidyl-L-serine (1-16:0, 2-18:2) + H+ → phosphatidylethanolamine (1-16:0, 2-18:2) + CO2 in the mitochondrial membrane. PS decarboxylase (1-16:0, 2-18:2), mitochondrial membrane, encoded by RHTO_07994.
- phosphatidylethanolamine (1-16:0, 2-18:2) [endoplasmic reticulum membrane] ⇌ phosphatidylethanolamine (1-16:0, 2-18:2) [mitochondrial membrane]. phosphatidylethanolamine (1-16:0, 2-18:2) transport, ER membrane-mitochondrial membrane, no gene assigned.
- phosphatidyl-L-serine (1-16:0, 2-18:2) [endoplasmic reticulum membrane] ⇌ phosphatidyl-L-serine (1-16:0, 2-18:2) [vacuolar membrane]. phosphatidyl-L-serine (1-16:0, 2-18:2) transport, ER membrane-vacuolar membrane, no gene assigned.
- phosphatidyl-L-serine (1-16:0, 2-18:2) + H+ → phosphatidylethanolamine (1-16:0, 2-18:2) + CO2 in the vacuolar membrane. PS decarboxylase (1-16:0, 2-18:2), vacuolar membrane, encoded by RHTO_01587 or RHTO_03399.
- phosphatidylethanolamine (1-16:0, 2-18:2) [endoplasmic reticulum membrane] ⇌ phosphatidylethanolamine (1-16:0, 2-18:2) [vacuolar membrane]. phosphatidylethanolamine (1-16:0, 2-18:2) transport, ER membrane-vacuolar membrane, no gene assigned.
- phosphatidyl-L-serine (1-16:0, 2-18:2) [endoplasmic reticulum membrane] → 0.28044 C18:2 chain [cytoplasm] + 0.75998 phosphatidyl-L-serine backbone [endoplasmic reticulum membrane] + 0.25642 C16:0 chain [cytoplasm]. phosphatidyl-L-serine (1-16:0, 2-18:2) [endoplasmic reticulum membrane] SLIME rxn, no gene assigned.
- phosphatidate (1-16:0, 2-18:2) + H2O → diglyceride (1-16:0, 2-18:2) + phosphate in the endoplasmic reticulum membrane. PA phosphatase (1-16:0, 2-18:2), endoplasmic reticulum membrane, encoded by RHTO_04894.
- diglyceride (1-16:0, 2-18:2) + CDP-choline → phosphatidylcholine (1-16:0, 2-18:2) + H+ + CMP in the endoplasmic reticulum membrane. cholinephosphotransferase (1-16:0, 2-18:2), endoplasmic reticulum membrane, encoded by RHTO_00276.
- phosphatidylcholine (1-16:0, 2-18:2) + H2O → linoleate + H+ + 1-acylglycerophosphocholine (16:0) in the endoplasmic reticulum membrane. PC phospholipase B (1-16:0, 2-18:2), endoplasmic reticulum membrane, encoded by RHTO_01001.
- phosphatidylcholine (1-16:0, 2-18:2) [endoplasmic reticulum membrane] ⇌ phosphatidylcholine (1-16:0, 2-18:2) [cell envelope]. phosphatidylcholine (1-16:0, 2-18:2) transport, ER membrane-cell envelope, no gene assigned.
- phosphatidylcholine (1-16:0, 2-18:2) + H2O → linoleate + H+ + 1-acylglycerophosphocholine (16:0) in the cell envelope. PC phospholipase B (1-16:0, 2-18:2), cell envelope, encoded by RHTO_04785.
- H2O + 1-acylglycerophosphocholine (16:0) → H+ + sn-glycero-3-phosphocholine + palmitate in the cell envelope. LPC phospholipase B (16:0), cell envelope, encoded by RHTO_04785.
- phosphatidylcholine (1-16:0, 2-18:2) + H2O → phosphatidate (1-16:0, 2-18:2) + choline + H+ in the cell envelope. PC phospholipase D (1-16:0, 2-18:2), cell envelope, encoded by RHTO_04526 or RHTO_05769.
- phosphatidate (1-16:0, 2-18:2) [endoplasmic reticulum membrane] ⇌ phosphatidate (1-16:0, 2-18:2) [cell envelope]. phosphatidate (1-16:0, 2-18:2) transport, ER membrane-cell envelope, no gene assigned.
- choline [cell envelope] ⇌ choline [cytoplasm]. choline transport, no gene assigned. Modeling reaction required for intercellular transport, gene unknown
- choline [cytoplasm] ⇌ choline [extracellular]. Protein PNS1 (pH nine-sensitive protein 1), encoded by RHTO_04601. Included by getModelFromHomology
- choline [extracellular] + H+ [extracellular] → choline [cytoplasm] + H+ [cytoplasm]. choline transport, encoded by RHTO_05288. Included by getModelFromHomology
- phosphatidylcholine (1-16:0, 2-18:2) [endoplasmic reticulum membrane] ⇌ phosphatidylcholine (1-16:0, 2-18:2) [lipid particle]. phosphatidylcholine (1-16:0, 2-18:2) transport, ER membrane-lipid particle, no gene assigned.
- phosphatidylcholine (1-16:0, 2-18:2) [endoplasmic reticulum membrane] ⇌ phosphatidylcholine (1-16:0, 2-18:2) [mitochondrial membrane]. phosphatidylcholine (1-16:0, 2-18:2) transport, ER membrane-mitochondrial membrane, no gene assigned.
- phosphatidylcholine (1-16:0, 2-18:2) [endoplasmic reticulum membrane] → 0.28044 C18:2 chain [cytoplasm] + 0.74205 phosphatidylcholine backbone [cytoplasm] + 0.25642 C16:0 chain [cytoplasm]. phosphatidylcholine (1-16:0, 2-18:2) [endoplasmic reticulum membrane] SLIME rxn, no gene assigned.
- phosphatidylcholine backbone [endoplasmic reticulum membrane] ⇌ phosphatidylcholine backbone [cytoplasm]. phosphatidylcholine transport, ER membrane-cytoplasm, no gene assigned. Modeling reaction required for intercellular transport, gene unknown
- diglyceride (1-16:0, 2-18:2) + CTP → phosphatidate (1-16:0, 2-18:2) + H+ + CDP in the endoplasmic reticulum membrane. DAG kinase (1-16:0, 2-18:2), endoplasmic reticulum membrane, encoded by RHTO_06970.
- phosphatidate (1-16:0, 2-18:2) [endoplasmic reticulum membrane] ⇌ phosphatidate (1-16:0, 2-18:2) [Golgi membrane]. phosphatidate (1-16:0, 2-18:2) transport, ER membrane-Golgi membrane, no gene assigned.
- phosphatidate (1-16:0, 2-18:2) [endoplasmic reticulum membrane] ⇌ phosphatidate (1-16:0, 2-18:2) [mitochondrial membrane]. phosphatidate (1-16:0, 2-18:2) transport, ER membrane-mitochondrial membrane, no gene assigned.
- phosphatidate (1-16:0, 2-18:2) + CTP + H+ ⇌ CDP-diacylglycerol (1-16:0, 2-18:2) + diphosphate in the mitochondrial membrane. CDP-diacylglycerol synthase (1-16:0, 2-18:2), mitochondrial membrane, encoded by RHTO_01718.
- CDP-diacylglycerol (1-16:0, 2-18:2) + phosphatidylglycerol (1-16:0, 2-18:2) → cardiolipin (1-16:0, 2-18:2, 3-16:0, 4-18:2) + H+ + CMP in the mitochondrial membrane. CL synthase (1-16:0, 2-18:2, 3-16:0, 4-18:2), mitochondrial membrane, encoded by RHTO_02172.
- cardiolipin (1-16:0, 2-18:2, 3-16:0, 4-18:2) + H2O → monolysocardiolipin (2-18:2, 3-16:0, 4-18:2) + H+ + palmitate in the mitochondrial membrane. CL (1-16:0, 2-18:2, 3-16:0, 4-18:2) phospholipase (1-position), mitochondrial membrane, no gene assigned.
- monolysocardiolipin (2-18:2, 3-16:0, 4-18:2) + phosphatidylcholine (1-16:0, 2-18:1) ⇌ cardiolipin (1-18:1, 2-18:2, 3-16:0, 4-18:2) + 1-acylglycerophosphocholine (16:0) in the mitochondrial membrane. MLCL (2-18:2, 3-16:0, 4-18:2):PC (1-16:0, 2-18:1) acyltransferase, mitochondrial membrane, encoded by RHTO_01948.
- cardiolipin (1-18:1, 2-18:2, 3-16:0, 4-18:2) + H2O → monolysocardiolipin (1-18:1, 2-18:2, 4-18:2) + H+ + palmitate in the mitochondrial membrane. CL (1-18:1, 2-18:2, 3-16:0, 4-18:2) phospholipase (3-position), mitochondrial membrane, no gene assigned.
- monolysocardiolipin (1-18:1, 2-18:2, 4-18:2) + phosphatidylcholine (1-16:0, 2-18:1) ⇌ cardiolipin (1-18:1, 2-18:2, 3-18:1, 4-18:2) + 1-acylglycerophosphocholine (16:0) in the mitochondrial membrane. MLCL (1-18:1, 2-18:2, 4-18:2):PC (1-16:0, 2-18:1) acyltransferase, mitochondrial membrane, encoded by RHTO_01948.
- cardiolipin (1-18:1, 2-18:2, 3-18:1, 4-18:2) [mitochondrial membrane] → 0.56088 C18:2 chain [cytoplasm] + 1.4539 cardiolipin backbone [mitochondrial membrane] + 0.56492 C18:1 chain [cytoplasm]. cardiolipin (1-18:1, 2-18:2, 3-18:1, 4-18:2) [mitochondrial membrane] SLIME rxn, no gene assigned.
- cardiolipin backbone [mitochondrial membrane] → cardiolipin backbone [cytoplasm]. cardiolipin transport, no gene assigned. Modeling reaction required for intercellular transport, gene unknown
- monolysocardiolipin (2-18:1, 3-16:0, 4-18:1) + phosphatidylcholine (1-16:0, 2-18:1) ⇌ 1-acylglycerophosphocholine (16:0) + cardiolipin (1-18:1, 2-18:1, 3-16:0, 4-18:1) in the mitochondrial membrane. MLCL (2-18:1, 3-16:0, 4-18:1):PC (1-16:0, 2-18:1) acyltransferase, mitochondrial membrane, encoded by RHTO_01948.
- 1-acylglycerophosphocholine (16:0) + oleoyl-CoA → phosphatidylcholine (1-16:0, 2-18:1) + CoA in the mitochondrial membrane. lysoPC acyltransferase (1-16:0, 2-18:1), mitochondrial membrane, no gene assigned.
- phosphatidylcholine (1-16:0, 2-18:1) [endoplasmic reticulum membrane] ⇌ phosphatidylcholine (1-16:0, 2-18:1) [mitochondrial membrane]. phosphatidylcholine (1-16:0, 2-18:1) transport, ER membrane-mitochondrial membrane, no gene assigned.
- monolysocardiolipin (1-18:1, 2-18:1, 4-18:1) + phosphatidylcholine (1-16:0, 2-18:1) ⇌ cardiolipin (1-18:1, 2-18:1, 3-18:1, 4-18:1) + 1-acylglycerophosphocholine (16:0) in the mitochondrial membrane. MLCL (1-18:1, 2-18:1, 4-18:1):PC (1-16:0, 2-18:1) acyltransferase, mitochondrial membrane, encoded by RHTO_01948.
- cardiolipin (1-18:1, 2-18:1, 3-18:1, 4-18:1) [mitochondrial membrane] → 1.458 cardiolipin backbone [mitochondrial membrane] + 1.1298 C18:1 chain [cytoplasm]. cardiolipin (1-18:1, 2-18:1, 3-18:1, 4-18:1) [mitochondrial membrane] SLIME rxn, no gene assigned.
- linoleoyl-CoA + 1-acylglycerophosphocholine (16:0) → phosphatidylcholine (1-16:0, 2-18:2) + CoA in the mitochondrial membrane. lysoPC acyltransferase (1-16:0, 2-18:2), mitochondrial membrane, no gene assigned.
- linolenoyl-CoA + 1-acylglycerophosphocholine (16:0) → phosphatidylcholine (1-16:0, 2-18:3) + CoA in the mitochondrial membrane. lysoPC acyltransferase (1-16:0, 2-18:3), mitochondrial membrane, no gene assigned.
- phosphatidylcholine (1-16:0, 2-18:3) [endoplasmic reticulum membrane] ⇌ phosphatidylcholine (1-16:0, 2-18:3) [mitochondrial membrane]. phosphatidylcholine (1-16:0, 2-18:3) transport, ER membrane-mitochondrial membrane, no gene assigned.
- monolysocardiolipin (1-18:1, 2-18:1, 4-18:2) + phosphatidylcholine (1-16:0, 2-18:1) ⇌ cardiolipin (1-18:1, 2-18:1, 3-18:1, 4-18:2) + 1-acylglycerophosphocholine (16:0) in the mitochondrial membrane. MLCL (1-18:1, 2-18:1, 4-18:2):PC (1-16:0, 2-18:1) acyltransferase, mitochondrial membrane, encoded by RHTO_01948.
- cardiolipin (1-18:1, 2-18:1, 3-18:1, 4-18:2) [mitochondrial membrane] → 0.28044 C18:2 chain [cytoplasm] + 1.456 cardiolipin backbone [mitochondrial membrane] + 0.84738 C18:1 chain [cytoplasm]. cardiolipin (1-18:1, 2-18:1, 3-18:1, 4-18:2) [mitochondrial membrane] SLIME rxn, no gene assigned.
- monolysocardiolipin (1-18:1, 2-18:1, 4-18:3) + phosphatidylcholine (1-16:0, 2-18:1) ⇌ cardiolipin (1-18:1, 2-18:1, 3-18:1, 4-18:3) + 1-acylglycerophosphocholine (16:0) in the mitochondrial membrane. MLCL (1-18:1, 2-18:1, 4-18:3):PC (1-16:0, 2-18:1) acyltransferase, mitochondrial membrane, encoded by RHTO_01948.
- cardiolipin (1-18:1, 2-18:1, 3-18:1, 4-18:3) [mitochondrial membrane] → 0.27843 C18:3 chain [cytoplasm] + 1.454 cardiolipin backbone [mitochondrial membrane] + 0.84738 C18:1 chain [cytoplasm]. cardiolipin (1-18:1, 2-18:1, 3-18:1, 4-18:3) [mitochondrial membrane] SLIME rxn, no gene assigned.
- monolysocardiolipin (1-18:1, 2-18:2, 4-18:3) + phosphatidylcholine (1-16:0, 2-18:1) ⇌ cardiolipin (1-18:1, 2-18:2, 3-18:1, 4-18:3) + 1-acylglycerophosphocholine (16:0) in the mitochondrial membrane. MLCL (1-18:1, 2-18:2, 4-18:3):PC (1-16:0, 2-18:1) acyltransferase, mitochondrial membrane, encoded by RHTO_01948.
- cardiolipin (1-18:1, 2-18:2, 3-18:1, 4-18:3) [mitochondrial membrane] → 0.28044 C18:2 chain [cytoplasm] + 0.27843 C18:3 chain [cytoplasm] + 1.4519 cardiolipin backbone [mitochondrial membrane] + 0.56492 C18:1 chain [cytoplasm]. cardiolipin (1-18:1, 2-18:2, 3-18:1, 4-18:3) [mitochondrial membrane] SLIME rxn, no gene assigned.
- monolysocardiolipin (1-18:1, 2-18:3, 4-18:3) + phosphatidylcholine (1-16:0, 2-18:1) ⇌ cardiolipin (1-18:1, 2-18:3, 3-18:1, 4-18:3) + 1-acylglycerophosphocholine (16:0) in the mitochondrial membrane. MLCL (1-18:1, 2-18:3, 4-18:3):PC (1-16:0, 2-18:1) acyltransferase, mitochondrial membrane, encoded by RHTO_01948.
- cardiolipin (1-18:1, 2-18:3, 3-18:1, 4-18:3) [mitochondrial membrane] → 0.55686 C18:3 chain [cytoplasm] + 1.4499 cardiolipin backbone [mitochondrial membrane] + 0.56492 C18:1 chain [cytoplasm]. cardiolipin (1-18:1, 2-18:3, 3-18:1, 4-18:3) [mitochondrial membrane] SLIME rxn, no gene assigned.
- monolysocardiolipin (2-18:1, 3-16:0, 4-18:2) + phosphatidylcholine (1-16:0, 2-18:1) ⇌ cardiolipin (1-18:1, 2-18:1, 3-16:0, 4-18:2) + 1-acylglycerophosphocholine (16:0) in the mitochondrial membrane. MLCL (2-18:1, 3-16:0, 4-18:2):PC (1-16:0, 2-18:1) acyltransferase, mitochondrial membrane, encoded by RHTO_01948.
- cardiolipin (1-18:1, 2-18:1, 3-16:0, 4-18:2) + H2O → monolysocardiolipin (1-18:1, 2-18:1, 4-18:2) + H+ + palmitate in the mitochondrial membrane. CL (1-18:1, 2-18:1, 3-16:0, 4-18:2) phospholipase (3-position), mitochondrial membrane, no gene assigned.
- monolysocardiolipin (2-18:1, 3-16:0, 4-18:3) + phosphatidylcholine (1-16:0, 2-18:1) ⇌ cardiolipin (1-18:1, 2-18:1, 3-16:0, 4-18:3) + 1-acylglycerophosphocholine (16:0) in the mitochondrial membrane. MLCL (2-18:1, 3-16:0, 4-18:3):PC (1-16:0, 2-18:1) acyltransferase, mitochondrial membrane, encoded by RHTO_01948.
- cardiolipin (1-18:1, 2-18:1, 3-16:0, 4-18:3) + H2O → monolysocardiolipin (1-18:1, 2-18:1, 4-18:3) + H+ + palmitate in the mitochondrial membrane. CL (1-18:1, 2-18:1, 3-16:0, 4-18:3) phospholipase (3-position), mitochondrial membrane, no gene assigned.
- monolysocardiolipin (2-18:2, 3-16:0, 4-18:3) + phosphatidylcholine (1-16:0, 2-18:1) ⇌ cardiolipin (1-18:1, 2-18:2, 3-16:0, 4-18:3) + 1-acylglycerophosphocholine (16:0) in the mitochondrial membrane. MLCL (2-18:2, 3-16:0, 4-18:3):PC (1-16:0, 2-18:1) acyltransferase, mitochondrial membrane, encoded by RHTO_01948.
- cardiolipin (1-18:1, 2-18:2, 3-16:0, 4-18:3) + H2O → monolysocardiolipin (1-18:1, 2-18:2, 4-18:3) + H+ + palmitate in the mitochondrial membrane. CL (1-18:1, 2-18:2, 3-16:0, 4-18:3) phospholipase (3-position), mitochondrial membrane, no gene assigned.
- monolysocardiolipin (2-18:3, 3-16:0, 4-18:3) + phosphatidylcholine (1-16:0, 2-18:1) ⇌ cardiolipin (1-18:1, 2-18:3, 3-16:0, 4-18:3) + 1-acylglycerophosphocholine (16:0) in the mitochondrial membrane. MLCL (2-18:3, 3-16:0, 4-18:3):PC (1-16:0, 2-18:1) acyltransferase, mitochondrial membrane, encoded by RHTO_01948.
- cardiolipin (1-18:1, 2-18:3, 3-16:0, 4-18:3) + H2O → monolysocardiolipin (1-18:1, 2-18:3, 4-18:3) + H+ + palmitate in the mitochondrial membrane. CL (1-18:1, 2-18:3, 3-16:0, 4-18:3) phospholipase (3-position), mitochondrial membrane, no gene assigned.
- monolysocardiolipin (2-18:1, 3-18:0, 4-18:1) + phosphatidylcholine (1-16:0, 2-18:1) ⇌ cardiolipin (1-18:1, 2-18:1, 3-18:0, 4-18:1) + 1-acylglycerophosphocholine (16:0) in the mitochondrial membrane. MLCL (2-18:1, 3-18:0, 4-18:1):PC (1-16:0, 2-18:1) acyltransferase, mitochondrial membrane, encoded by RHTO_01948.
- cardiolipin (1-18:1, 2-18:1, 3-18:0, 4-18:1) + H2O → monolysocardiolipin (1-18:1, 2-18:1, 4-18:1) + H+ + stearate in the mitochondrial membrane. CL (1-18:1, 2-18:1, 3-18:0, 4-18:1) phospholipase (3-position), mitochondrial membrane, no gene assigned.
- stearate [mitochondrial membrane] ⇌ stearate [cytoplasm]. stearate transport, mitochondrial membrane-cytoplasm, no gene assigned. Modeling reaction required for intercellular transport, gene unknown
- stearate → 0.28549 fatty acid backbone + 0.28448 C18:0 chain in the cytoplasm. stearate [cytoplasmcell envelope] SLIME rxn, no gene assigned.
- monolysocardiolipin (2-18:1, 3-18:0, 4-18:2) + phosphatidylcholine (1-16:0, 2-18:1) ⇌ cardiolipin (1-18:1, 2-18:1, 3-18:0, 4-18:2) + 1-acylglycerophosphocholine (16:0) in the mitochondrial membrane. MLCL (2-18:1, 3-18:0, 4-18:2):PC (1-16:0, 2-18:1) acyltransferase, mitochondrial membrane, encoded by RHTO_01948.
- cardiolipin (1-18:1, 2-18:1, 3-18:0, 4-18:2) + H2O → monolysocardiolipin (1-18:1, 2-18:1, 4-18:2) + H+ + stearate in the mitochondrial membrane. CL (1-18:1, 2-18:1, 3-18:0, 4-18:2) phospholipase (3-position), mitochondrial membrane, no gene assigned.
- monolysocardiolipin (2-18:1, 3-18:0, 4-18:3) + phosphatidylcholine (1-16:0, 2-18:1) ⇌ cardiolipin (1-18:1, 2-18:1, 3-18:0, 4-18:3) + 1-acylglycerophosphocholine (16:0) in the mitochondrial membrane. MLCL (2-18:1, 3-18:0, 4-18:3):PC (1-16:0, 2-18:1) acyltransferase, mitochondrial membrane, encoded by RHTO_01948.
- cardiolipin (1-18:1, 2-18:1, 3-18:0, 4-18:3) + H2O → monolysocardiolipin (1-18:1, 2-18:1, 4-18:3) + H+ + stearate in the mitochondrial membrane. CL (1-18:1, 2-18:1, 3-18:0, 4-18:3) phospholipase (3-position), mitochondrial membrane, no gene assigned.
- monolysocardiolipin (2-18:2, 3-18:0, 4-18:2) + phosphatidylcholine (1-16:0, 2-18:1) ⇌ cardiolipin (1-18:1, 2-18:2, 3-18:0, 4-18:2) + 1-acylglycerophosphocholine (16:0) in the mitochondrial membrane. MLCL (2-18:2, 3-18:0, 4-18:2):PC (1-16:0, 2-18:1) acyltransferase, mitochondrial membrane, encoded by RHTO_01948.
- cardiolipin (1-18:1, 2-18:2, 3-18:0, 4-18:2) + H2O → monolysocardiolipin (1-18:1, 2-18:2, 4-18:2) + H+ + stearate in the mitochondrial membrane. CL (1-18:1, 2-18:2, 3-18:0, 4-18:2) phospholipase (3-position), mitochondrial membrane, no gene assigned.
- monolysocardiolipin (2-18:2, 3-18:0, 4-18:3) + phosphatidylcholine (1-16:0, 2-18:1) ⇌ cardiolipin (1-18:1, 2-18:2, 3-18:0, 4-18:3) + 1-acylglycerophosphocholine (16:0) in the mitochondrial membrane. MLCL (2-18:2, 3-18:0, 4-18:3):PC (1-16:0, 2-18:1) acyltransferase, mitochondrial membrane, encoded by RHTO_01948.
- cardiolipin (1-18:1, 2-18:2, 3-18:0, 4-18:3) + H2O → monolysocardiolipin (1-18:1, 2-18:2, 4-18:3) + H+ + stearate in the mitochondrial membrane. CL (1-18:1, 2-18:2, 3-18:0, 4-18:3) phospholipase (3-position), mitochondrial membrane, no gene assigned.
- monolysocardiolipin (2-18:3, 3-18:0, 4-18:3) + phosphatidylcholine (1-16:0, 2-18:1) ⇌ cardiolipin (1-18:1, 2-18:3, 3-18:0, 4-18:3) + 1-acylglycerophosphocholine (16:0) in the mitochondrial membrane. MLCL (2-18:3, 3-18:0, 4-18:3):PC (1-16:0, 2-18:1) acyltransferase, mitochondrial membrane, encoded by RHTO_01948.
- cardiolipin (1-18:1, 2-18:3, 3-18:0, 4-18:3) + H2O → monolysocardiolipin (1-18:1, 2-18:3, 4-18:3) + H+ + stearate in the mitochondrial membrane. CL (1-18:1, 2-18:3, 3-18:0, 4-18:3) phospholipase (3-position), mitochondrial membrane, no gene assigned.
- H2O + cardiolipin (1-18:1, 2-18:1, 3-16:0, 4-18:1) → monolysocardiolipin (1-18:1, 2-18:1, 4-18:1) + H+ + palmitate in the mitochondrial membrane. CL (1-18:1, 2-18:1, 3-16:0, 4-18:1) phospholipase (3-position), mitochondrial membrane, no gene assigned.
- CDP-diacylglycerol (1-16:0, 2-18:2) + phosphatidylglycerol (1-16:0, 2-18:3) → cardiolipin (1-16:0, 2-18:2, 3-16:0, 4-18:3) + H+ + CMP in the mitochondrial membrane. CL synthase (1-16:0, 2-18:2, 3-16:0, 4-18:3), mitochondrial membrane, encoded by RHTO_02172.
- cardiolipin (1-16:0, 2-18:2, 3-16:0, 4-18:3) + H2O → monolysocardiolipin (2-18:2, 3-16:0, 4-18:3) + H+ + palmitate in the mitochondrial membrane. CL (1-16:0, 2-18:2, 3-16:0, 4-18:3) phospholipase (1-position), mitochondrial membrane, no gene assigned.
- CDP-diacylglycerol (1-16:0, 2-18:2) + phosphatidylglycerol (1-18:0, 2-18:2) → cardiolipin (1-16:0, 2-18:2, 3-18:0, 4-18:2) + H+ + CMP in the mitochondrial membrane. CL synthase (1-16:0, 2-18:2, 3-18:0, 4-18:2), mitochondrial membrane, encoded by RHTO_02172.
- cardiolipin (1-16:0, 2-18:2, 3-18:0, 4-18:2) + H2O → monolysocardiolipin (2-18:2, 3-18:0, 4-18:2) + H+ + palmitate in the mitochondrial membrane. CL (1-16:0, 2-18:2, 3-18:0, 4-18:2) phospholipase (1-position), mitochondrial membrane, no gene assigned.
- CDP-diacylglycerol (1-16:0, 2-18:2) + phosphatidylglycerol (1-18:0, 2-18:3) → cardiolipin (1-16:0, 2-18:2, 3-18:0, 4-18:3) + H+ + CMP in the mitochondrial membrane. CL synthase (1-16:0, 2-18:2, 3-18:0, 4-18:3), mitochondrial membrane, encoded by RHTO_02172.
- cardiolipin (1-16:0, 2-18:2, 3-18:0, 4-18:3) + H2O → monolysocardiolipin (2-18:2, 3-18:0, 4-18:3) + H+ + palmitate in the mitochondrial membrane. CL (1-16:0, 2-18:2, 3-18:0, 4-18:3) phospholipase (1-position), mitochondrial membrane, no gene assigned.
- CDP-diacylglycerol (1-16:0, 2-18:2) + glycerol 3-phosphate → 3-(3-sn-phosphatidyl)-sn-glycerol 1-phosphate (1-16:0, 2-18:2) + H+ + CMP in the mitochondrial membrane. phosphatidylglycerolphosphate synthase (1-16:0, 2-18:2), mitochondrial membrane, encoded by RHTO_04998.
- 3-(3-sn-phosphatidyl)-sn-glycerol 1-phosphate (1-16:0, 2-18:2) + H2O → phosphatidylglycerol (1-16:0, 2-18:2) + phosphate in the mitochondrial membrane. PGP phosphatase (1-16:0, 2-18:2), mitochondrial membrane, encoded by RHTO_07538.
- phosphatidylglycerol (1-16:0, 2-18:2) + CDP-diacylglycerol (1-16:0, 2-18:1) → cardiolipin (1-16:0, 2-18:1, 3-16:0, 4-18:2) + H+ + CMP in the mitochondrial membrane. CL synthase (1-16:0, 2-18:1, 3-16:0, 4-18:2), mitochondrial membrane, encoded by RHTO_02172.
- cardiolipin (1-16:0, 2-18:1, 3-16:0, 4-18:2) + H2O → monolysocardiolipin (2-18:1, 3-16:0, 4-18:2) + H+ + palmitate in the mitochondrial membrane. CL (1-16:0, 2-18:1, 3-16:0, 4-18:2) phospholipase (1-position), mitochondrial membrane, no gene assigned.
- phosphatidylglycerol (1-16:0, 2-18:2) + H2O → diglyceride (1-16:0, 2-18:2) + H+ + glycerol 3-phosphate in the mitochondrial membrane. PG phospholipase C (1-16:0, 2-18:2), mitochondrial membrane, encoded by RHTO_01245.